Pathway: Biosynthesis of secondary metabolites - Congregibacter variabilis (part 3 of 3)
KEGG pathway cvb01110
Organism: Congregibacter variabilis (Prokaryotes > Bacteria > other Gammaproteobacteria > Congregibacter)
Genes are placed on KEGG's reference pathway by orthology. The organism may not use every step.

Further reactions:
  Phosphatidylcholine <=> (9Z,12Z,15Z)-Octadecatrienoic acid. Phosphatidylcholine + H2O <=> 1-Acyl-sn-glycero-3-phosphocholine + (9Z,12Z,15Z)-Octadecatrienoic acid (R07859, EC 3.1.1.4). Catalysed by phospholipase A1/A2: R0135_06670.
  Phosphatidylcholine <=> (9Z,12Z,15Z)-Octadecatrienoic acid. Phosphatidylcholine + H2O <=> 2-Acyl-sn-glycero-3-phosphocholine + (9Z,12Z,15Z)-Octadecatrienoic acid (R07860, EC 3.1.1.32). Catalysed by phospholipase A1/A2: R0135_06670.
  ADP <=> ATP. ATP + NDP <=> ADP + Nucleoside triphosphate (R00331, EC 2.7.4.6). Catalysed by nucleoside-diphosphate kinase: ndk (R0135_00965).
  L-Glutamate 5-semialdehyde <=> L-Glutamyl 5-phosphate. L-Glutamate 5-semialdehyde + Orthophosphate + NADP+ <=> L-Glutamyl 5-phosphate + NADPH + H+ (R03313, EC 1.2.1.41). Catalysed by glutamate-5-semialdehyde dehydrogenase: R0135_09340, R0135_13660.
  N-Acetyl-L-glutamate 5-semialdehyde <=> N-Acetyl-L-glutamate 5-phosphate. N-Acetyl-L-glutamate 5-semialdehyde + Orthophosphate + NADP+ <=> N-Acetyl-L-glutamate 5-phosphate + NADPH + H+ (R03443, EC 1.2.1.38). Catalysed by N-acetyl-gamma-glutamyl-phosphate reductase: argC (R0135_14665).
  S-Adenosylmethioninamine + Putrescine <=> Spermidine. S-Adenosylmethioninamine + Putrescine <=> 5'-Methylthioadenosine + Spermidine (R01920, EC 2.5.1.16). Catalysed by spermidine synthase: R0135_10970.
  sn-Glycerol 3-phosphate <=> Glycerone phosphate. sn-Glycerol 3-phosphate + NAD+ <=> Glycerone phosphate + NADH + H+ (R00842, EC 1.1.1.94). Catalysed by glycerol-3-phosphate dehydrogenase (NAD(P)+): R0135_10720.
  sn-Glycerol 3-phosphate <=> Glycerone phosphate. sn-Glycerol 3-phosphate + NADP+ <=> Glycerone phosphate + NADPH + H+ (R00844, EC 1.1.1.94). Catalysed by glycerol-3-phosphate dehydrogenase (NAD(P)+): R0135_10720.
  sn-Glycerol 3-phosphate <=> Glycerone phosphate. sn-Glycerol 3-phosphate + FAD <=> Glycerone phosphate + FADH2 (R00848, EC 1.1.5.3). Catalysed by glycerol-3-phosphate dehydrogenase: R0135_10780.
  sn-Glycerol 3-phosphate <=> 1-Acyl-sn-glycerol 3-phosphate. sn-Glycerol 3-phosphate + Acyl-CoA <=> 1-Acyl-sn-glycerol 3-phosphate + CoA (R00851, EC 2.3.1.15). Catalysed by glycerol-3-phosphate O-acyltransferase: R0135_10175.
  D-Ribulose 5-phosphate <=> D-Xylulose 5-phosphate (R01529, EC 5.1.3.1). Catalysed by ribulose-phosphate 3-epimerase: rpe (R0135_14515).
  2-Polyprenyl-6-methoxyphenol <=> 2-Polyprenyl-6-methoxy-1,4-benzoquinone. 2-Polyprenyl-6-methoxyphenol + Oxygen <=> 2-Polyprenyl-6-methoxy-1,4-benzoquinone + H2O (R08773, EC 1.14.13.-). Catalysed by 2-octaprenyl-6-methoxyphenol hydroxylase: ubiH.
  2-Polyprenyl-6-methoxy-1,4-benzoquinone <=> 2-Polyprenyl-3-methyl-6-methoxy-1,4-benzoquinone. 2-Polyprenyl-6-methoxy-1,4-benzoquinone + S-Adenosyl-L-methionine <=> 2-Polyprenyl-3-methyl-6-methoxy-1,4-benzoquinone + S-Adenosyl-L-homocysteine (R08774). Catalysed by demethylmenaquinone methyltransferase / 2-methoxy-6-polyprenyl-1,4-benzoquinol methylase: ubiE.
  2-Polyprenyl-3-methyl-6-methoxy-1,4-benzoquinone <=> 2-Polyprenyl-3-methyl-5-hydroxy-6-methoxy-1,4-benzoquinone. 2-Polyprenyl-3-methyl-6-methoxy-1,4-benzoquinone + Reduced acceptor + Oxygen <=> 2-Polyprenyl-3-methyl-5-hydroxy-6-methoxy-1,4-benzoquinone + Acceptor + H2O (R08775, EC 1.14.13.-). Catalysed by 3-demethoxyubiquinol 3-hydroxylase: coq7.
  D-Fructose 6-phosphate <=> D-Fructose 1,6-bisphosphate. ATP + D-Fructose 6-phosphate <=> ADP + D-Fructose 1,6-bisphosphate (R00756, EC 2.7.1.11). Catalysed by ATP-dependent phosphofructokinase / diphosphate-dependent phosphofructokinase: R0135_08590.
  D-Fructose 1,6-bisphosphate <=> Glycerone phosphate + D-Glyceraldehyde 3-phosphate (R01068, EC 4.1.2.13). Catalysed by fructose-bisphosphate aldolase, class I: R0135_00840; fructose-bisphosphate aldolase, class II: fba (R0135_11290).
  D-Glyceraldehyde 3-phosphate <=> Glycerone phosphate (R01015, EC 5.3.1.1). Catalysed by triosephosphate isomerase (TIM): tpiA (R0135_08715).
  D-Glyceraldehyde 3-phosphate <=> 3-Phospho-D-glyceroyl phosphate. D-Glyceraldehyde 3-phosphate + Orthophosphate + NAD+ <=> 3-Phospho-D-glyceroyl phosphate + NADH + H+ (R01061, EC 1.2.1.12). Catalysed by glyceraldehyde 3-phosphate dehydrogenase (phosphorylating): R0135_03490, gap (R0135_05170), gap (R0135_05470), R0135_05475.
  D-Glyceraldehyde 3-phosphate + D-Fructose 6-phosphate <=> D-Erythrose 4-phosphate + D-Xylulose 5-phosphate. D-Fructose 6-phosphate + D-Glyceraldehyde 3-phosphate <=> D-Erythrose 4-phosphate + D-Xylulose 5-phosphate (R01067, EC 2.2.1.1). Catalysed by transketolase: tkt (R0135_11305).
  D-Glyceraldehyde 3-phosphate + Sedoheptulose 7-phosphate <=> D-Xylulose 5-phosphate + D-Ribose 5-phosphate. Sedoheptulose 7-phosphate + D-Glyceraldehyde 3-phosphate <=> D-Ribose 5-phosphate + D-Xylulose 5-phosphate (R01641, EC 2.2.1.1). Catalysed by transketolase: tkt.
  D-Ribose 5-phosphate <=> 5-Phospho-alpha-D-ribose 1-diphosphate. ATP + D-Ribose 5-phosphate <=> AMP + 5-Phospho-alpha-D-ribose 1-diphosphate (R01049, EC 2.7.6.1). Catalysed by ribose-phosphate pyrophosphokinase: R0135_00910, R0135_07555.
  D-Ribose 5-phosphate <=> D-Ribulose 5-phosphate (R01056, EC 5.3.1.6). Catalysed by ribose 5-phosphate isomerase A: rpiA (R0135_11235).
  D-Glyceraldehyde 3-phosphate + Sedoheptulose 7-phosphate <=> D-Erythrose 4-phosphate + D-Fructose 6-phosphate. Sedoheptulose 7-phosphate + D-Glyceraldehyde 3-phosphate <=> D-Erythrose 4-phosphate + D-Fructose 6-phosphate (R08575, EC 2.2.1.2). Catalysed by transaldolase: tal (R0135_04630).
  D-Fructose 6-phosphate <=> D-Fructose 1,6-bisphosphate. Diphosphate + D-Fructose 6-phosphate <=> Orthophosphate + D-Fructose 1,6-bisphosphate (R00764, EC 2.7.1.90). Catalysed by ATP-dependent phosphofructokinase / diphosphate-dependent phosphofructokinase: R0135_08590.
  2-Oxoadipate <=> Glutaryl-CoA. 2-Oxoadipate + CoA + NAD+ <=> Glutaryl-CoA + CO2 + NADH + H+ (R01933, EC 1.2.1.-). Catalysed by dihydrolipoyl dehydrogenase: lpdA; 2-oxoglutarate dehydrogenase E2 component (dihydrolipoamide succinyltransferase): odhB.
  Glutaryl-CoA <=> Crotonoyl-CoA. Glutaryl-CoA + Electron-transferring flavoprotein <=> Crotonoyl-CoA + Reduced electron-transferring flavoprotein + CO2 (R02488, EC 1.3.8.6). Catalysed by glutaryl-CoA dehydrogenase: R0135_10745.
  Indole <=> L-Tryptophan. L-Serine + Indole <=> L-Tryptophan + H2O (R00674, EC 4.2.1.20). Catalysed by tryptophan synthase alpha chain: trpA; tryptophan synthase beta chain: trpB.
  Shikimate <=> 3-Dehydroshikimate. Shikimate + PQQ <=> 3-Dehydroshikimate + PQQH2 (R02415, EC 1.1.5.8). Catalysed by quinate dehydrogenase (quinone): R0135_13920.
  L-Arginine <=> Agmatine. L-Arginine <=> Agmatine + CO2 (R00566, EC 4.1.1.19). Catalysed by arginine decarboxylase: R0135_03985.
  Agmatine <=> Putrescine. Agmatine + H2O <=> Putrescine + Urea (R01157, EC 3.5.3.11). Catalysed by agmatinase: R0135_05245, speB (R0135_12285).
  Isocitrate <=> Oxalosuccinate. Isocitrate + NADP+ <=> Oxalosuccinate + NADPH + H+ (R01899, EC 1.1.1.42). Catalysed by isocitrate dehydrogenase: icd (R0135_02625), R0135_04930.
  Oxalosuccinate <=> 2-Oxoglutarate. Oxalosuccinate <=> 2-Oxoglutarate + CO2 (R00268, EC 1.1.1.42). Catalysed by isocitrate dehydrogenase: icd, R0135_04930.
  (S)-Malate <=> Fumarate. (S)-Malate <=> Fumarate + H2O (R01082, EC 4.2.1.2). Catalysed by fumarate hydratase, class I: R0135_16950.
  D-Glucose 1-phosphate <=> alpha-D-Glucose 6-phosphate (R00959, EC 5.4.2.2). Catalysed by phosphomannomutase / phosphoglucomutase: R0135_11475.
  alpha-D-Glucose 6-phosphate <=> beta-D-Glucose 6-phosphate (R02739, EC 5.1.3.15, 5.3.1.9). Catalysed by glucose-6-phosphate 1-epimerase: R0135_06615; glucose-6-phosphate isomerase: pgi (R0135_04165).
  beta-D-Glucose 6-phosphate <=> D-Glucono-1,5-lactone 6-phosphate. beta-D-Glucose 6-phosphate + NADP+ <=> D-Glucono-1,5-lactone 6-phosphate + NADPH + H+ (R02736, EC 1.1.1.363, 1.1.1.49). Catalysed by glucose-6-phosphate 1-dehydrogenase: zwf (R0135_05140).
  D-Glucono-1,5-lactone 6-phosphate <=> 6-Phospho-D-gluconate. D-Glucono-1,5-lactone 6-phosphate + H2O <=> 6-Phospho-D-gluconate (R02035, EC 3.1.1.31). Catalysed by 6-phosphogluconolactonase: pgl (R0135_05135).
  beta-D-Glucose 6-phosphate <=> D-Glucono-1,5-lactone 6-phosphate. beta-D-Glucose 6-phosphate + NAD+ <=> D-Glucono-1,5-lactone 6-phosphate + NADH + H+ (R10907, EC 1.1.1.363). Catalysed by glucose-6-phosphate 1-dehydrogenase: zwf.
  alpha-D-Glucose 6-phosphate <=> beta-D-Fructose 6-phosphate (R02740, EC 5.3.1.9). Catalysed by glucose-6-phosphate isomerase: pgi.
  alpha-D-Glucose 6-phosphate <=> D-Fructose 6-phosphate (R13199, EC 5.3.1.9). Catalysed by glucose-6-phosphate isomerase: pgi.
  D-Glucose 1-phosphate <=> D-Glucose 6-phosphate (R08639, EC 5.4.2.2). Catalysed by phosphomannomutase / phosphoglucomutase: R0135_11475.
  D-Glucose 6-phosphate <=> D-Glucose. ATP + D-Glucose <=> ADP + D-Glucose 6-phosphate (R00299, EC 2.7.1.2). Catalysed by glucokinase: glk (R0135_05150).
  D-Glucono-1,5-lactone <=> D-Gluconic acid. D-Glucono-1,5-lactone + H2O <=> D-Gluconic acid (R01519, EC 3.1.1.17). Catalysed by gluconolactonase: R0135_00225.
  D-Glucose 6-phosphate <=> D-Fructose 6-phosphate (R00771, EC 5.3.1.9). Catalysed by glucose-6-phosphate isomerase: pgi.
  1D-myo-Inositol 3-phosphate <=> myo-Inositol. 1D-myo-Inositol 3-phosphate + H2O <=> myo-Inositol + Orthophosphate (R01187, EC 3.1.3.25). Catalysed by myo-inositol-1(or 4)-monophosphatase: R0135_00950, R0135_02860.
  1-Hydroxy-1,2-dihydrolycopene <=> 3,4-Dihydroanhydrorhodovibrin. 1-Hydroxy-1,2-dihydrolycopene + S-Adenosyl-L-methionine <=> 3,4-Dihydroanhydrorhodovibrin + S-Adenosyl-L-homocysteine (R07527, EC 2.1.1.210). Catalysed by demethylspheroidene O-methyltransferase: R0135_17180.
  3,4-Dihydroanhydrorhodovibrin <=> 3',4'-Dihydrorhodovibrin. 3,4-Dihydroanhydrorhodovibrin + H2O <=> 3',4'-Dihydrorhodovibrin (R07528, EC 4.2.1.131). Catalysed by carotenoid 1,2-hydratase: R0135_17170.
  3',4'-Dihydrorhodovibrin <=> 3,4,3',4'-Tetrahydrospirilloxanthin. 3',4'-Dihydrorhodovibrin + S-Adenosyl-L-methionine <=> 3,4,3',4'-Tetrahydrospirilloxanthin + S-Adenosyl-L-homocysteine (R07529, EC 2.1.1.210). Catalysed by demethylspheroidene O-methyltransferase: R0135_17180.
  L-Homoserine <=> O-Succinyl-L-homoserine. Succinyl-CoA + L-Homoserine <=> CoA + O-Succinyl-L-homoserine (R01777, EC 2.3.1.46). Catalysed by homoserine O-acetyltransferase/O-succinyltransferase: R0135_01375, R0135_11380.
  Succinate <=> Succinyl-CoA. ATP + Succinate + CoA <=> ADP + Orthophosphate + Succinyl-CoA (R00405, EC 6.2.1.5). Catalysed by succinyl-CoA synthetase alpha subunit: sucD (R0135_02280); succinyl-CoA synthetase beta subunit: sucC (R0135_02275).
  Succinate <=> Fumarate. Quinone + Succinate <=> Hydroquinone + Fumarate (R02164, EC 1.3.5.1). Catalysed by succinate dehydrogenase flavoprotein subunit: R0135_08265; succinate dehydrogenase flavoprotein subunit: sdhA (R0135_02250); succinate dehydrogenase iron-sulfur subunit: R0135_02255; succinate dehydrogenase cytochrome b subunit: sdhC (R0135_02240); succinate dehydrogenase membrane anchor subunit: sdhD (R0135_02245); succinate dehydrogenase iron-sulfur subunit: R0135_08260; succinate dehydrogenase subunit C: R0135_08270.
  L-Threonine <=> Glycine. L-Threonine <=> Glycine + Acetaldehyde (R00751, EC 4.1.2.48). Catalysed by threonine aldolase: ltaE (R0135_06685).
  L-Threonine <=> 2-Oxobutanoate. L-Threonine <=> 2-Oxobutanoate + Ammonia (R00996, EC 4.3.1.19). Catalysed by threonine dehydratase: R0135_05125, R0135_05545, ilvA.
  Chlorobactene <=> Hydroxychlorobactene. Chlorobactene + H2O <=> Hydroxychlorobactene (R07543, EC 4.2.1.131). Catalysed by carotenoid 1,2-hydratase: R0135_17170.
  beta-Citronellol <=> (R)-(+)-Citronellal. beta-Citronellol + NAD+ <=> (R)-(+)-Citronellal + NADH + H+ (R10125, EC 1.1.1.-). Catalysed by citronellol/citronellal dehydrogenase: R0135_12345.
  Fe-coproporphyrin III <=> Coproporphyrin III. Fe-coproporphyrin III + 2 H+ <=> Coproporphyrin III + Fe2+ (R11329, EC 4.99.1.9). Catalysed by protoporphyrin/coproporphyrin ferrochelatase: hemH.
  Aminofructose 6-phosphate <=> Iminoerythrose 4-phosphate. Aminofructose 6-phosphate + D-Ribose 5-phosphate <=> Iminoerythrose 4-phosphate + Sedoheptulose 7-phosphate (R06590, EC 2.2.1.1). Catalysed by transketolase: tkt.
  AMP <=> ADP. ATP + AMP <=> 2 ADP (R00127, EC 2.7.4.3). Catalysed by adenylate kinase: adk (R0135_01850).
  IMP <=> 1-(5'-Phosphoribosyl)-5-formamido-4-imidazolecarboxamide. IMP + H2O <=> 1-(5'-Phosphoribosyl)-5-formamido-4-imidazolecarboxamide (R01127, EC 3.5.4.10). Catalysed by phosphoribosylaminoimidazolecarboxamide formyltransferase / IMP cyclohydrolase: purH (R0135_14560).
  IMP <=> Xanthosine 5'-phosphate. IMP + NAD+ + H2O <=> Xanthosine 5'-phosphate + NADH + H+ (R01130, EC 1.1.1.205). Catalysed by IMP dehydrogenase: guaB (R0135_00830).
  Xanthosine 5'-phosphate <=> Xanthosine. Xanthosine 5'-phosphate + H2O <=> Xanthosine + Orthophosphate (R02719, EC 3.1.3.5). Catalysed by 5'-nucleotidase: R0135_02540.
  L-Asparagine <=> L-Aspartate. L-Asparagine + H2O <=> L-Aspartate + Ammonia (R00485, EC 3.5.1.1). Catalysed by L-asparaginase: R0135_03965, R0135_12670.
  Sulfate <=> Adenylyl sulfate. ATP + Sulfate <=> Diphosphate + Adenylyl sulfate (R00529, EC 2.7.7.4). Catalysed by sulfate adenylyltransferase: sat (R0135_07045).
  L-Asparagine <=> L-Aspartate. ATP + L-Aspartate + L-Glutamine + H2O <=> AMP + Diphosphate + L-Asparagine + L-Glutamate (R00578, EC 6.3.5.4). Catalysed by asparagine synthase (glutamine-hydrolysing): R0135_03775, asnB (R0135_07715).
  Ethanol <=> Acetaldehyde. Ethanol + NAD+ <=> Acetaldehyde + NADH + H+ (R00754, EC 1.1.1.1). Catalysed by S-(hydroxymethyl)glutathione dehydrogenase / alcohol dehydrogenase: R0135_00320.
  5-Phosphoribosylamine <=> 5-Phospho-alpha-D-ribose 1-diphosphate. 5-Phosphoribosylamine + Diphosphate + L-Glutamate <=> L-Glutamine + 5-Phospho-alpha-D-ribose 1-diphosphate + H2O (R01072, EC 2.4.2.14). Catalysed by amidophosphoribosyltransferase: purF (R0135_03835).
  L-Leucine <=> 4-Methyl-2-oxopentanoate. L-Leucine + H2O + NAD+ <=> 4-Methyl-2-oxopentanoate + Ammonia + NADH + H+ (R01088, EC 1.4.1.9). Catalysed by leucine dehydrogenase: R0135_17450.
  L-Leucine <=> 4-Methyl-2-oxopentanoate. L-Leucine + 2-Oxoglutarate <=> 4-Methyl-2-oxopentanoate + L-Glutamate (R01090, EC 2.6.1.42). Catalysed by branched-chain amino acid aminotransferase: R0135_08350, R0135_12090.
  Butanoyl-CoA <=> Crotonoyl-CoA. Butanoyl-CoA + NAD+ <=> Crotonoyl-CoA + NADH + H+ (R01171, EC 1.3.1.44). Catalysed by enoyl-[acyl-carrier protein] reductase / trans-2-enoyl-CoA reductase (NAD+): R0135_16780.
  Butanoyl-CoA <=> Crotonoyl-CoA. Butanoyl-CoA + FAD <=> FADH2 + Crotonoyl-CoA (R01175, EC 1.3.8.7). Catalysed by acyl-CoA dehydrogenase: R0135_05070, R0135_08090, R0135_08800, R0135_16005.
  alpha-D-Glucose <=> beta-D-Glucose (R01602, EC 5.1.3.3). Catalysed by aldose 1-epimerase: R0135_12110.
  beta-D-Glucose <=> beta-D-Glucose 6-phosphate. ATP + beta-D-Glucose <=> ADP + beta-D-Glucose 6-phosphate (R01600, EC 2.7.1.2). Catalysed by glucokinase: glk.
  Apo-[acyl-carrier protein] <=> Acyl-carrier protein. CoA + Apo-[acyl-carrier protein] <=> Adenosine 3',5'-bisphosphate + Acyl-carrier protein (R01625, EC 2.7.8.7). Catalysed by holo-[acyl-carrier protein] synthase: acpS (R0135_01830).
  alpha-D-Glucose <=> alpha-D-Glucose 6-phosphate. ATP + alpha-D-Glucose <=> ADP + alpha-D-Glucose 6-phosphate (R01786, EC 2.7.1.2). Catalysed by glucokinase: glk.
  (S)-3-Hydroxybutanoyl-CoA <=> Acetoacetyl-CoA. (S)-3-Hydroxybutanoyl-CoA + NAD+ <=> Acetoacetyl-CoA + NADH + H+ (R01975, EC 1.1.1.35). Catalysed by 3-hydroxyacyl-CoA dehydrogenase / enoyl-CoA hydratase / 3-hydroxybutyryl-CoA epimerase: R0135_00335; 3-hydroxyacyl-CoA dehydrogenase / enoyl-CoA hydratase / 3-hydroxybutyryl-CoA epimerase / enoyl-CoA isomerase: fadB (R0135_09395).
  N-Acetylornithine <=> N-Acetyl-L-glutamate 5-semialdehyde. N-Acetylornithine + 2-Oxoglutarate <=> N-Acetyl-L-glutamate 5-semialdehyde + L-Glutamate (R02283, EC 2.6.1.11). Catalysed by acetylornithine/N-succinyldiaminopimelate aminotransferase: R0135_09360.
  Prunasin <=> Mandelonitrile. Prunasin + H2O <=> Mandelonitrile + D-Glucose (R02558, EC 3.2.1.21). Catalysed by beta-glucosidase: bglX, R0135_05195, R0135_13810.
  Long-chain acyl-CoA <=> Long-chain alcohol. Long-chain acyl-CoA + 2 NADPH + 2 H+ <=> Long-chain alcohol + 2 NADP+ + CoA (R10104, EC 1.2.1.84). Catalysed by alcohol-forming fatty acyl-CoA reductase: R0135_10700; alcohol-forming fatty acyl-CoA reductase: R0135_04765.
  Long-chain alcohol <=> Wax ester. Long-chain acyl-CoA + Long-chain alcohol <=> CoA + Wax ester (R13459, EC 2.3.1.75). Catalysed by wax synthase / diacylglycerol O-acyltransferase: R0135_02035, R0135_10170, R0135_14310.
  Prunasin <=> Amygdalin. Prunasin + D-Glucose <=> Amygdalin + H2O (R02985, EC 3.2.1.21). Catalysed by beta-glucosidase: bglX, R0135_05195, R0135_13810.
  (S)-3-Hydroxybutanoyl-CoA <=> Crotonoyl-CoA. (S)-3-Hydroxybutanoyl-CoA <=> Crotonoyl-CoA + H2O (R03026, EC 4.2.1.150, 4.2.1.17). Catalysed by short-chain-enoyl-CoA hydratase: R0135_08825; 3-hydroxyacyl-CoA dehydrogenase / enoyl-CoA hydratase / 3-hydroxybutyryl-CoA epimerase: R0135_00335; 3-hydroxyacyl-CoA dehydrogenase / enoyl-CoA hydratase / 3-hydroxybutyryl-CoA epimerase / enoyl-CoA isomerase: fadB.
  (S)-2-Methylbutanoyl-CoA <=> 2-Methylbut-2-enoyl-CoA. (S)-2-Methylbutanoyl-CoA + Acceptor <=> 2-Methylbut-2-enoyl-CoA + Reduced acceptor (R03172, EC 1.3.8.7). Catalysed by acyl-CoA dehydrogenase: R0135_05070, R0135_08090, R0135_08800, R0135_16005.
  5-Phosphoribosylamine <=> 5'-Phosphoribosylglycinamide. ATP + 5-Phosphoribosylamine + Glycine <=> ADP + Orthophosphate + 5'-Phosphoribosylglycinamide (R04144, EC 6.3.4.13). Catalysed by phosphoribosylamine---glycine ligase: purD (R0135_14555).
  5'-Phosphoribosylglycinamide <=> 5'-Phosphoribosyl-N-formylglycinamide. 10-Formyltetrahydrofolate + 5'-Phosphoribosylglycinamide <=> Tetrahydrofolate + 5'-Phosphoribosyl-N-formylglycinamide (R04325, EC 2.1.2.2). Catalysed by phosphoribosylglycinamide formyltransferase 1: purN (R0135_17415).
  5'-Phosphoribosyl-N-formylglycinamide <=> 2-(Formamido)-N1-(5'-phosphoribosyl)acetamidine. ATP + 5'-Phosphoribosyl-N-formylglycinamide + L-Glutamine + H2O <=> ADP + Orthophosphate + 2-(Formamido)-N1-(5'-phosphoribosyl)acetamidine + L-Glutamate (R04463, EC 6.3.5.3). Catalysed by phosphoribosylformylglycinamidine synthase: purL (R0135_00935).
  2-(Formamido)-N1-(5'-phosphoribosyl)acetamidine <=> Aminoimidazole ribotide. ATP + 2-(Formamido)-N1-(5'-phosphoribosyl)acetamidine <=> ADP + Orthophosphate + Aminoimidazole ribotide (R04208, EC 6.3.3.1). Catalysed by phosphoribosylformylglycinamidine cyclo-ligase: purM (R0135_17420).
  Aminoimidazole ribotide <=> 5-Carboxyamino-1-(5-phospho-D-ribosyl)imidazole. ATP + Aminoimidazole ribotide + HCO3- <=> ADP + Orthophosphate + 5-Carboxyamino-1-(5-phospho-D-ribosyl)imidazole (R07404, EC 6.3.4.18). Catalysed by 5-(carboxyamino)imidazole ribonucleotide synthase: R0135_04470.
  5-Carboxyamino-1-(5-phospho-D-ribosyl)imidazole <=> 1-(5-Phospho-D-ribosyl)-5-amino-4-imidazolecarboxylate (R07405, EC 5.4.99.18). Catalysed by 5-(carboxyamino)imidazole ribonucleotide mutase: purE (R0135_04475).
  1-(5-Phospho-D-ribosyl)-5-amino-4-imidazolecarboxylate <=> 1-(5'-Phosphoribosyl)-5-amino-4-(N-succinocarboxamide)-imidazole. ATP + 1-(5-Phospho-D-ribosyl)-5-amino-4-imidazolecarboxylate + L-Aspartate <=> ADP + Orthophosphate + 1-(5'-Phosphoribosyl)-5-amino-4-(N-succinocarboxamide)-imidazole (R04591, EC 6.3.2.6). Catalysed by phosphoribosylaminoimidazole-succinocarboxamide synthase: purC (R0135_01900).
  1-(5'-Phosphoribosyl)-5-amino-4-(N-succinocarboxamide)-imidazole <=> 1-(5'-Phosphoribosyl)-5-amino-4-imidazolecarboxamide. 1-(5'-Phosphoribosyl)-5-amino-4-(N-succinocarboxamide)-imidazole <=> Fumarate + 1-(5'-Phosphoribosyl)-5-amino-4-imidazolecarboxamide (R04559, EC 4.3.2.2). Catalysed by adenylosuccinate lyase: purB (R0135_02605).
  1-(5'-Phosphoribosyl)-5-amino-4-imidazolecarboxamide <=> 1-(5'-Phosphoribosyl)-5-formamido-4-imidazolecarboxamide. 10-Formyltetrahydrofolate + 1-(5'-Phosphoribosyl)-5-amino-4-imidazolecarboxamide <=> Tetrahydrofolate + 1-(5'-Phosphoribosyl)-5-formamido-4-imidazolecarboxamide (R04560, EC 2.1.2.3). Catalysed by phosphoribosylaminoimidazolecarboxamide formyltransferase / IMP cyclohydrolase: purH.
  5'-Phosphoribosylglycinamide <=> 5'-Phosphoribosyl-N-formylglycinamide. Formate + ATP + 5'-Phosphoribosylglycinamide <=> ADP + Orthophosphate + 5'-Phosphoribosyl-N-formylglycinamide (R06974, EC 6.3.1.21). Catalysed by phosphoribosylglycinamide formyltransferase 2: purT (R0135_09965).
  (2S,3S)-3-Hydroxy-2-methylbutanoyl-CoA <=> 2-Methylacetoacetyl-CoA. (2S,3S)-3-Hydroxy-2-methylbutanoyl-CoA + NAD+ <=> 2-Methylacetoacetyl-CoA + NADH + H+ (R04203, EC 1.1.1.35). Catalysed by 3-hydroxyacyl-CoA dehydrogenase / enoyl-CoA hydratase / 3-hydroxybutyryl-CoA epimerase: R0135_00335; 3-hydroxyacyl-CoA dehydrogenase / enoyl-CoA hydratase / 3-hydroxybutyryl-CoA epimerase / enoyl-CoA isomerase: fadB.
  (2S,3S)-3-Hydroxy-2-methylbutanoyl-CoA <=> 2-Methylbut-2-enoyl-CoA. (2S,3S)-3-Hydroxy-2-methylbutanoyl-CoA <=> 2-Methylbut-2-enoyl-CoA + H2O (R04204, EC 4.2.1.17). Catalysed by 3-hydroxyacyl-CoA dehydrogenase / enoyl-CoA hydratase / 3-hydroxybutyryl-CoA epimerase: R0135_00335; 3-hydroxyacyl-CoA dehydrogenase / enoyl-CoA hydratase / 3-hydroxybutyryl-CoA epimerase / enoyl-CoA isomerase: fadB.
  2-Octaprenyl-6-methoxy-1,4-benzoquinone <=> 2-Octaprenyl-3-methyl-6-methoxy-1,4-benzoquinone. 2-Octaprenyl-6-methoxy-1,4-benzoquinone + S-Adenosyl-L-methionine <=> 2-Octaprenyl-3-methyl-6-methoxy-1,4-benzoquinone + S-Adenosyl-L-homocysteine (R04990). Catalysed by demethylmenaquinone methyltransferase / 2-methoxy-6-polyprenyl-1,4-benzoquinol methylase: ubiE.
  2-Octaprenyl-3-methyl-5-hydroxy-6-methoxy-1,4-benzoquinone <=> Ubiquinone-8. 2-Octaprenyl-3-methyl-5-hydroxy-6-methoxy-1,4-benzoquinone + S-Adenosyl-L-methionine <=> Ubiquinone-8 + S-Adenosyl-L-homocysteine (R05614, EC 2.1.1.64). Catalysed by 2-polyprenyl-6-hydroxyphenyl methylase / 3-demethylubiquinone-9 3-methyltransferase: ubiG.
  Divinyl chlorophyllide a <=> Chlorophyllide. Divinyl chlorophyllide a + NADPH + H+ <=> Chlorophyllide + NADP+ (R06272, EC 1.3.1.75). Catalysed by divinyl chlorophyllide a 8-vinyl-reductase: R0135_01935.
  Protochlorophyllide <=> Divinylprotochlorophyllide. Divinylprotochlorophyllide + 2 H+ <=> Protochlorophyllide (R06271). Catalysed by divinyl protochlorophyllide a 8-vinyl-reductase: bchJ (R0135_17135).
  Protochlorophyllide <=> Divinylprotochlorophyllide. Divinylprotochlorophyllide + NADPH + H+ <=> Protochlorophyllide + NADP+ (R06896, EC 1.3.1.75). Catalysed by divinyl chlorophyllide a 8-vinyl-reductase: R0135_01935.
  Chlorophyllide <=> Protochlorophyllide. Chlorophyllide + Oxidized ferredoxin + 2 ADP + 2 Orthophosphate <=> Protochlorophyllide + Reduced ferredoxin + 2 ATP + 2 H2O (R06282, EC 1.3.7.7). Catalysed by light-independent protochlorophyllide reductase subunit L: bchL (R0135_17275); light-independent protochlorophyllide reductase subunit N: R0135_17290; light-independent protochlorophyllide reductase subunit B: bchB (R0135_17285).
  Chlorophyllide <=> Chlorophyll a. Chlorophyllide + Phytyl diphosphate <=> Chlorophyll a + Diphosphate (R06284, EC 2.5.1.62). Catalysed by chlorophyll/bacteriochlorophyll a synthase: chlG (R0135_17305).
  Chlorophyllide b <=> Chlorophyll b. Chlorophyllide b + Phytyl diphosphate <=> Chlorophyll b + Diphosphate (R09067, EC 2.5.1.62). Catalysed by chlorophyll/bacteriochlorophyll a synthase: chlG.
  Chlorophyllide <=> 3-Vinylbacteriochlorophyllide a. Chlorophyllide + 2 Reduced ferredoxin + ATP + H2O + 2 H+ <=> 3-Vinylbacteriochlorophyllide a + 2 Oxidized ferredoxin + ADP + Orthophosphate (R09053, EC 1.3.7.15). Catalysed by 3,8-divinyl chlorophyllide a/chlorophyllide a reductase subunit X: R0135_17190; 3,8-divinyl chlorophyllide a/chlorophyllide a reductase subunit Y: bchY (R0135_17195); 3,8-divinyl chlorophyllide a/chlorophyllide a reductase subunit Z: bchZ (R0135_17200).
  3-Vinylbacteriochlorophyllide a <=> 3-Hydroxyethylbacteriochlorophyllide a. 3-Vinylbacteriochlorophyllide a + H2O <=> 3-Hydroxyethylbacteriochlorophyllide a (R09054, EC 4.2.1.165). Catalysed by 3-vinyl bacteriochlorophyllide hydratase: bchF (R0135_17295).
  3-Hydroxyethylbacteriochlorophyllide a <=> Bacteriochlorophyllide a. 3-Hydroxyethylbacteriochlorophyllide a + NAD+ <=> Bacteriochlorophyllide a + NADH + H+ (R09055, EC 1.1.1.396). Catalysed by bacteriochlorophyllide a dehydrogenase: bchC (R0135_17185).
  Bacteriochlorophyllide a <=> Geranylgeranyl bacteriochlorophyllide a. Geranylgeranyl diphosphate + Bacteriochlorophyllide a <=> Geranylgeranyl bacteriochlorophyllide a + Diphosphate (R11514, EC 2.5.1.133). Catalysed by chlorophyll/bacteriochlorophyll a synthase: chlG.
  Chlorophyllide <=> 3-Hydroxyethylchlorophyllide a. Chlorophyllide + H2O <=> 3-Hydroxyethylchlorophyllide a (R09059, EC 4.2.1.165). Catalysed by 3-vinyl bacteriochlorophyllide hydratase: bchF.
  3-Hydroxyethylchlorophyllide a <=> 3-Hydroxyethylbacteriochlorophyllide a. 3-Hydroxyethylchlorophyllide a + 2 Reduced ferredoxin + ATP + H2O + 2 H+ <=> 3-Hydroxyethylbacteriochlorophyllide a + 2 Oxidized ferredoxin + ADP + Orthophosphate (R09060, EC 1.3.7.15). Catalysed by 3,8-divinyl chlorophyllide a/chlorophyllide a reductase subunit X: R0135_17190; 3,8-divinyl chlorophyllide a/chlorophyllide a reductase subunit Y: bchY; 3,8-divinyl chlorophyllide a/chlorophyllide a reductase subunit Z: bchZ.
  Bacteriochlorophyll a <=> Geranylgeranyl bacteriochlorophyllide a. Bacteriochlorophyll a + 3 NADP+ <=> Geranylgeranyl bacteriochlorophyllide a + 3 NADPH + 3 H+ (R11226, EC 1.3.1.111). Catalysed by geranylgeranyl diphosphate/geranylgeranyl-bacteriochlorophyllide a reductase: R0135_17315.
  UDP-glucose <=> D-Glucose 1-phosphate. UTP + D-Glucose 1-phosphate <=> Diphosphate + UDP-glucose (R00289, EC 2.7.7.9). Catalysed by UTP--glucose-1-phosphate uridylyltransferase: galU (R0135_15915).
  D-Fructose <=> D-Fructose 6-phosphate. ATP + D-Fructose <=> ADP + D-Fructose 6-phosphate (R00760, EC 2.7.1.4). Catalysed by fructokinase: R0135_00520, R0135_11775.
  Prephytoene diphosphate <=> all-trans-Phytoene + Diphosphate (R07270, EC 2.5.1.32). Catalysed by 15-cis-phytoene synthase: R0135_17165.
  Enzyme N6-(dihydrolipoyl)lysine + NAD+ <=> Enzyme N6-(lipoyl)lysine + NADH + H+ (R07618, EC 1.8.1.4). Catalysed by dihydrolipoyl dehydrogenase: lpdA.

Other genes on the map:
  ppdK (R0135_05285): (GenBank) pyruvate, phosphate dikinase [K01006; EC 2.7.9.1]

Modules complete in this genome:
  Valine/isoleucine biosynthesis, pyruvate => valine / 2-oxobutanoate => isoleucine (M00019)
  Cysteine biosynthesis, serine => cysteine (M00021)
  Shikimate pathway, phosphoenolpyruvate + erythrose-4P => chorismate (M00022)
  Tryptophan biosynthesis, chorismate => tryptophan (M00023)
  Riboflavin biosynthesis, plants and bacteria, GTP => riboflavin/FMN/FAD (M00125)
  C10-C20 isoprenoid biosynthesis, bacteria (M00364)
  Histidine biosynthesis, PRPP => histidine (M00026)
  Glyoxylate cycle (M00012)
  Ubiquinone biosynthesis, prokaryotes, chorismate (+ polyprenyl-PP) => ubiquinol (M00117)
  Heme biosynthesis, plants and bacteria, glutamate => heme (M00121)
  C5 isoprenoid biosynthesis, non-mevalonate pathway (M00096)
  Lycopene biosynthesis, geranylgeranyl-PP => lycopene (M00097)
  Leucine biosynthesis, 2-oxoisovalerate => 2-oxoisocaproate (M00432)
  Siroheme biosynthesis, glutamyl-tRNA => siroheme (M00846)
  dTDP-L-Rha biosynthesis, Glc-1P => dTDP-L-Rha (M00793)
  Spirilloxanthin biosynthesis, bacteria, lycopene => spirilloxanthin (M01039)
